KBase model GCF_000739475.1: Glycerophospholipid metabolism
Organism: Borreliella valaisiana Tom4006
27 reactions and 5 genes.
The model file names no subsystems; reactions are grouped by the subsystem or pathway that their identifiers have in BiGG, VMH, KEGG or MetaCyc, so a group may be only a fragment of its pathway.

1. 1-tetradecanoyl-sn-glycerol 3-phosphate O-acyltransferase (n-C14:0) (rxn08084_c0), EC 2.3.1.51
   H+ + Myristoyl-ACP + 1-tetradecanoyl-sn-glycerol 3-phosphate => ACP + 1,2-ditetradecanoyl-sn-glycerol 3-phosphate  (cytosol)
   Genes: P613_RS00180

2. 1-octadecanoyl-sn-glycerol 3-phosphate O-acyltransferase (n-C18:0) (rxn08088_c0), EC 2.3.1.51
   2 H+ + Octadecanoyl-ACP + 1-octadecanoyl-sn-glycerol 3-phosphate <=> ACP + 1,2-dioctadecanoyl-sn-glycerol 3-phosphate  (cytosol)
   Genes: P613_RS00180

3. CDP-diacylglycerol synthetase (n-C18:0) (rxn08311_c0), EC 2.7.7.41
   CTP + 1,2-dioctadecanoyl-sn-glycerol 3-phosphate <=> PPi + H+ + CDP-1,2-dioctadecanoylglycerol  (cytosol)
   Genes: P613_RS00575

4. Phosphatidylglycerol synthase (n-C18:0) (rxn09113_c0), EC 2.7.8.5
   Glycerol-3-phosphate + CDP-1,2-dioctadecanoylglycerol <=> CMP + Phosphatidylglycerophosphate dioctadecanoyl  (cytosol)
   Genes: P613_RS03615

5. phosphatidylglycerol phosphate phosphatase (n-C18:0) (rxn09106_c0), EC 3.1.3.27
   H2O + Phosphatidylglycerophosphate dioctadecanoyl => Phosphate + H+ + Phosphatidylglycerol dioctadecanoyl  (cytosol)

6. Phosphatidylserine syntase (n-C18:0) (rxn09210_c0), EC 2.7.8.8
   L-Serine + CDP-1,2-dioctadecanoylglycerol => CMP + 2 H+ + phosphatidylserine dioctadecanoyl  (cytosol)

7. Phosphatidylserine decarboxylase (n-C18:0) (rxn09202_c0), EC 4.1.1.65
   2 H+ + phosphatidylserine dioctadecanoyl => CO2 + phosphatidylethanolamine dioctadecanoyl  (cytosol)

8. CDP-diacylglycerol synthetase (n-C14:0) (rxn08307_c0), EC 2.7.7.41
   CTP + 1,2-ditetradecanoyl-sn-glycerol 3-phosphate <=> PPi + H+ + CDP-1,2-ditetradecanoylglycerol  (cytosol)
   Genes: P613_RS00575

9. Phosphatidylglycerol synthase (n-C14:0) (rxn09109_c0), EC 2.7.8.5
   Glycerol-3-phosphate + CDP-1,2-ditetradecanoylglycerol <=> CMP + Phosphatidylglycerophosphate ditetradecanoyl  (cytosol)
   Genes: P613_RS03615

10. sn-Glycerol-3-phosphate:NADP+ 2-oxidoreductase (rxn00612_c0), EC 1.1.1.94
   NADP + Glycerol-3-phosphate <=> NADPH + H+ + Glycerone-phosphate  (cytosol)
   Genes: P613_RS01795

11. sn-Glycerol-3-phosphate:NAD+ 2-oxidoreductase (rxn00611_c0), EC 1.1.1.8, 1.1.1.94
   NAD + Glycerol-3-phosphate <=> NADH + H+ + Glycerone-phosphate  (cytosol)
   Genes: P613_RS01795

12. sn-Glycerol-3-phosphate:(acceptor) 2-oxidoreductase (rxn00616_c0), EC 1.1.5.3, 1.1.99.5
   FAD + H+ + Glycerol-3-phosphate <=> Glycerone-phosphate + FADH2  (cytosol)
   Genes: P613_RS01195

13. 1-tetradecanoyl-sn-glycerol 3-phosphate O-acyltransferase (n-C12:0) (rxn08083_c0), EC 2.3.1.51
   H+ + Dodecanoyl-ACP + 1-dodecanoyl-sn-glycerol 3-phosphate => ACP + 1,2-didodecanoyl-sn-glycerol 3-phosphate  (cytosol)
   Genes: P613_RS00180

14. CDP-diacylglycerol synthetase (n-C12:0) (rxn08306_c0), EC 2.7.7.41
   CTP + 1,2-didodecanoyl-sn-glycerol 3-phosphate <=> PPi + H+ + CDP-1,2-didodecanoylglycerol  (cytosol)
   Genes: P613_RS00575

15. Phosphatidylglycerol synthase (n-C12:0) (rxn09108_c0), EC 2.7.8.5
   Glycerol-3-phosphate + CDP-1,2-didodecanoylglycerol <=> CMP + Phosphatidylglycerophosphate didodecanoyl  (cytosol)
   Genes: P613_RS03615

16. 1-hexadecanoyl-sn-glycerol 3-phosphate O-acyltransferase (n-C16:0) (rxn08086_c0), EC 2.3.1.51
   H+ + Palmitoyl-ACP + 1-hexadecanoyl-sn-glycerol 3-phosphate => ACP + 1,2-dihexadecanoyl-sn-glycerol 3-phosphate  (cytosol)
   Genes: P613_RS00180

17. CDP-diacylglycerol synthetase (n-C16:0) (rxn08309_c0), EC 2.7.7.41
   CTP + 1,2-dihexadecanoyl-sn-glycerol 3-phosphate <=> PPi + H+ + CDP-1,2-dihexadecanoylglycerol  (cytosol)
   Genes: P613_RS00575

18. Phosphatidylglycerol synthase (n-C16:0) (rxn09111_c0), EC 2.7.8.5
   Glycerol-3-phosphate + CDP-1,2-dihexadecanoylglycerol <=> CMP + Phosphatidylglycerophosphate dihexadecanoyl  (cytosol)
   Genes: P613_RS03615

19. 1-tetradec-7-enoyl-sn-glycerol 3-phosphate O-acyltransferase (n-C14:1) (rxn08085_c0), EC 2.3.1.51
   H+ + Tetradecenoyl-ACP + 1-tetradec-7-enoyl-sn-glycerol 3-phosphate => ACP + 1,2-ditetradec-7-enoyl-sn-glycerol 3-phosphate  (cytosol)
   Genes: P613_RS00180

20. CDP-diacylglycerol synthetase (n-C14:1) (rxn08308_c0), EC 2.7.7.41
   CTP + 1,2-ditetradec-7-enoyl-sn-glycerol 3-phosphate <=> PPi + H+ + CDP-1,2-ditetradec-7-enoylglycerol  (cytosol)
   Genes: P613_RS00575

21. Phosphatidylglycerol synthase (n-C14:1) (rxn09110_c0), EC 2.7.8.5
   Glycerol-3-phosphate + CDP-1,2-ditetradec-7-enoylglycerol <=> CMP + Phosphatidylglycerophosphate ditetradec-7-enoyl  (cytosol)
   Genes: P613_RS03615

22. 1-octadec-7-enoyl-sn-glycerol 3-phosphate O-acyltransferase (n-C18:1) (rxn08089_c0), EC 2.3.1.51
   H+ + Octadecenoyl-ACP + 1-octadec-11-enoyl-sn-glycerol 3-phosphate => ACP + 1,2-dioctadec-11-enoyl-sn-glycerol 3-phosphate  (cytosol)
   Genes: P613_RS00180

23. CDP-diacylglycerol synthetase (n-C18:1) (rxn08312_c0), EC 2.7.7.41
   CTP + 1,2-dioctadec-11-enoyl-sn-glycerol 3-phosphate <=> PPi + H+ + CDP-1,2-dioctadec-11-enoylglycerol  (cytosol)
   Genes: P613_RS00575

24. Phosphatidylglycerol synthase (n-C18:1) (rxn09114_c0), EC 2.7.8.5
   Glycerol-3-phosphate + CDP-1,2-dioctadec-11-enoylglycerol <=> CMP + Phosphatidylglycerophosphate dioctadec-11-enoyl  (cytosol)
   Genes: P613_RS03615

25. 1-hexadec-7-enoyl-sn-glycerol 3-phosphate O-acyltransferase (n-C16:1) (rxn08087_c0), EC 2.3.1.51
   H+ + Hexadecenoyl-ACP + 1-hexadec-9-enoyl-sn-glycerol 3-phosphate => ACP + 1,2-dihexadec-9-enoyl-sn-glycerol 3-phosphate  (cytosol)
   Genes: P613_RS00180

26. CDP-diacylglycerol synthetase (n-C16:1) (rxn08310_c0), EC 2.7.7.41
   CTP + 1,2-dihexadec-9-enoyl-sn-glycerol 3-phosphate <=> PPi + H+ + CDP-1,2-dihexadec-9-enoylglycerol  (cytosol)
   Genes: P613_RS00575

27. Phosphatidylglycerol synthase (n-C16:1) (rxn09112_c0), EC 2.7.8.5
   Glycerol-3-phosphate + CDP-1,2-dihexadec-9-enoylglycerol <=> CMP + Phosphatidylglycerophosphate dihexadec-9-enoyl  (cytosol)
   Genes: P613_RS03615